Path2Models BMID000000141981: Porphyrin and chlorophyll metabolism
Organism: Bifidobacterium adolescentis (strain ATCC 15703 / DSM 20083 / NCTC 11814 / E194a)
7 reactions and 7 genes.
The model assigns no subsystems; reactions are grouped by the KEGG pathway of their KEGG reaction, so a group may be only a fragment of its pathway. Arrows are two-way because the pipeline did not curate directions.

1. L-glutamate:tRNA(Glu) ligase (AMP-forming), EC 6.1.1.17, 6.1.1.24
   ATP + L-glutamate + tRNA(Glu) <-> diphosphate(3-) + AMP + L-glutamyl-tRNA(Glu)  (intracellular)
   Genes: gltX [BAD_0176] or BAD_RS07760 [BAD_1473] or MetaCyc_GHPT_182_MONOMER

2. Uroporphyrinogen-III carboxy-lyase, EC 4.1.1.37
   4 H(+) + uroporphyrinogen III(8-) <-> 4 CO(2) + coproporphyrinogen III(4-)  (intracellular)

3. coproporphyrinogen-III:S-adenosyl-L-methionine oxidoreductase(decarboxylating), EC 1.3.99.22
   2 CO(2) + 2 5'-deoxyadenosine + protoporphyrinogen(2-) + 2 L-methionine zwitterion <-> 2 S-adenosyl-L-methionine + coproporphyrinogen III(4-)  (intracellular)
   Genes: hemW [BAD_0747] or MetaCyc_GHPT_783_MONOMER

4. Coproporphyrinogen:oxygen oxidoreductase(decarboxylating), EC 1.3.3.3
   2 H(+) + dioxygen + coproporphyrinogen III(4-) <-> 2 CO(2) + 2 H2O + protoporphyrinogen(2-)  (intracellular)
   Genes: hemW [BAD_0747]

5. R05225, EC 6.3.5.10
   4 H(+) + 4 ADP + adenosylcobyrate + 4 L-glutamate + 4 phosphate <-> adenosylcob(III)yrinate a,c-diamide + 4 H2O + 4 ATP + 4 L-glutamine zwitterion  (intracellular)
   Genes: MetaCyc_GHPT_124_MONOMER

6. protoheme ferro-lyase (protoporphyrin-forming), EC 4.99.1.1
   2 H(+) + heme b <-> Fe(2+) + Protoporphyrin  (intracellular)

7. Magnesium-protoporphyrin IX chelatase, EC 6.6.1.1
   H2O + ATP + Mg(2+) + Protoporphyrin <-> 3 H(+) + ADP + phosphate + Mg-protoporphyrin  (intracellular)
   Genes: MetaCyc_GHPT_592_MONOMER